One subsystem of HeriocheirGB1 (maureencarey/paradigm), a genome-scale metabolic model of an organism or community that the file does not name: 3 reactions and 1 gene.
The model file names no subsystems; reactions are grouped by the subsystem or pathway that their identifiers have in BiGG, VMH, KEGG or MetaCyc, so a group may be only a fragment of its pathway.

reaction | equation | compartment | EC | gene rule | PMID
Folate reductase | Folate + H+ + Nicotinamide adenine dinucleotide phosphate - reduced -> 7,8-Dihydrofolate + Nicotinamide adenine dinucleotide phosphate | cytosol | 1.5.1.3 | HERIO_2432-t39_1-p1 | -
Dihydrofolate reductase (NAD+) | 7,8-Dihydrofolate + H+ + Nicotinamide adenine dinucleotide - reduced -> Nicotinamide adenine dinucleotide + 5,6,7,8-Tetrahydrofolate | cytosol | 1.5.1.3 | HERIO_2432-t39_1-p1 | -
Fldact | Formaldehyde + 5,6,7,8-Tetrahydrofolate -> H2O + 5,10-Methylenetetrahydrofolate | cytosol | - | - | -

Subsystem: One carbon pool by folate